A KEGG organism pathway
Organism: Sphingobacterium faecium (Prokaryotes > Bacteria > Bacteroidota > Sphingobacterium)
Projected from a reference pathway through KEGG orthologs, so not all of it need apply to this organism.

Reaction sequence 1:
(1) Pyruvate => (S)-2-Acetolactate. (S)-2-Acetolactate + CO2 <=> 2 Pyruvate (R00226, EC 2.2.1.6). Catalysed by acetolactate synthase I/II/III large subunit: ilvB (MUK51_21225); acetolactate synthase I/III small subunit: ilvN (MUK51_21220).
(2) (S)-2-Acetolactate <=> 3-Hydroxy-3-methyl-2-oxobutanoic acid (R05071, EC 1.1.1.86). Catalysed by ketol-acid reductoisomerase: ilvC (MUK51_21210).
(3) 3-Hydroxy-3-methyl-2-oxobutanoic acid => (R)-2,3-Dihydroxy-3-methylbutanoate. (R)-2,3-Dihydroxy-3-methylbutanoate + NADP+ <=> 3-Hydroxy-3-methyl-2-oxobutanoic acid + NADPH + H+ (R04440, EC 1.1.1.86). Catalysed by ketol-acid reductoisomerase: ilvC.
* Alternative to steps 2-3: (S)-2-Acetolactate => (R)-2,3-Dihydroxy-3-methylbutanoate. (R)-2,3-Dihydroxy-3-methylbutanoate + NADP+ <=> (S)-2-Acetolactate + NADPH + H+ (R04439, EC 1.1.1.86). Catalysed by ketol-acid reductoisomerase: ilvC.
(4) (R)-2,3-Dihydroxy-3-methylbutanoate => 3-Methyl-2-oxobutanoic acid. (R)-2,3-Dihydroxy-3-methylbutanoate <=> 3-Methyl-2-oxobutanoic acid + H2O (R04441, EC 4.2.1.9). Catalysed by dihydroxy-acid dehydratase: ilvD (MUK51_21230).
(5) 3-Methyl-2-oxobutanoic acid <=> L-Valine. L-Valine + 2-Oxoglutarate <=> 3-Methyl-2-oxobutanoic acid + L-Glutamate (R01214, EC 2.6.1.42). Catalysed by branched-chain amino acid aminotransferase: MUK51_00420, MUK51_03850, ilvE (MUK51_21235).
(6) New starting compound: 2-Oxobutanoate => (S)-2-Aceto-2-hydroxybutanoate. Pyruvate + 2-Oxobutanoate <=> (S)-2-Aceto-2-hydroxybutanoate + CO2 (R08648, EC 2.2.1.6). Catalysed by acetolactate synthase I/II/III large subunit: ilvB; acetolactate synthase I/III small subunit: ilvN.
(7) (S)-2-Aceto-2-hydroxybutanoate <=> (R)-3-Hydroxy-3-methyl-2-oxopentanoate (R05069, EC 1.1.1.86). Catalysed by ketol-acid reductoisomerase: ilvC.
(8) (R)-3-Hydroxy-3-methyl-2-oxopentanoate => (R)-2,3-Dihydroxy-3-methylpentanoate. (R)-2,3-Dihydroxy-3-methylpentanoate + NADP+ <=> (R)-3-Hydroxy-3-methyl-2-oxopentanoate + NADPH + H+ (R05068, EC 1.1.1.86). Catalysed by ketol-acid reductoisomerase: ilvC.
(9) (R)-2,3-Dihydroxy-3-methylpentanoate => (S)-3-Methyl-2-oxopentanoic acid. (R)-2,3-Dihydroxy-3-methylpentanoate <=> (S)-3-Methyl-2-oxopentanoic acid + H2O (R05070, EC 4.2.1.9). Catalysed by dihydroxy-acid dehydratase: ilvD.
(10) (S)-3-Methyl-2-oxopentanoic acid <=> L-Isoleucine. L-Isoleucine + 2-Oxoglutarate <=> (S)-3-Methyl-2-oxopentanoic acid + L-Glutamate (R02199, EC 2.6.1.42). Catalysed by branched-chain amino acid aminotransferase: MUK51_00420, MUK51_03850, ilvE.

Reaction sequence 2:
(1) Oxaloacetate + Acetyl-CoA => Citrate. Citrate + CoA <=> Acetyl-CoA + H2O + Oxaloacetate (R00351, EC 2.3.3.1, 2.3.3.5). Catalysed by citrate synthase: MUK51_00660; 2-methylcitrate synthase: prpC (MUK51_12415).
(2) Citrate => Isocitrate. Citrate <=> cis-Aconitate + H2O (R01325, EC 4.2.1.3). Catalysed by aconitate hydratase 2 / 2-methylisocitrate dehydratase: MUK51_04535; aconitate hydratase A / 2-methylisocitrate dehydratase: MUK51_04540, acnA (MUK51_05635). Then: Isocitrate <=> cis-Aconitate + H2O (R01900, EC 4.2.1.3). Catalysed by aconitate hydratase 2 / 2-methylisocitrate dehydratase: MUK51_04535; aconitate hydratase A / 2-methylisocitrate dehydratase: MUK51_04540, acnA. Alternatively: Citrate <=> Isocitrate (R01324, EC 4.2.1.3). Catalysed by aconitate hydratase 2 / 2-methylisocitrate dehydratase: MUK51_04535; aconitate hydratase A / 2-methylisocitrate dehydratase: MUK51_04540, acnA.
(3) Isocitrate => 2-Oxoglutarate. Isocitrate + NADP+ <=> Oxalosuccinate + NADPH + H+ (R01899, EC 1.1.1.42). Catalysed by isocitrate dehydrogenase: MUK51_05550, icd (MUK51_09970). Then: Oxalosuccinate <=> 2-Oxoglutarate + CO2 (R00268, EC 1.1.1.42). Catalysed by isocitrate dehydrogenase: MUK51_05550, icd. Alternatively: Isocitrate + NADP+ <=> 2-Oxoglutarate + CO2 + NADPH + H+ (R00267, EC 1.1.1.42). Catalysed by isocitrate dehydrogenase: MUK51_05550, icd.

Reaction sequence 3:
(1) 3-Methyl-2-oxobutanoic acid + Acetyl-CoA => alpha-Isopropylmalate. alpha-Isopropylmalate + CoA <=> Acetyl-CoA + 3-Methyl-2-oxobutanoic acid + H2O (R01213, EC 2.3.3.13). Catalysed by 2-isopropylmalate synthase: MUK51_03060, MUK51_21180.
(2) alpha-Isopropylmalate => (2R,3S)-3-Isopropylmalate. alpha-Isopropylmalate <=> 2-Isopropylmaleate + H2O (R03968, EC 4.2.1.33). Catalysed by 3-isopropylmalate/(R)-2-methylmalate dehydratase large subunit: leuC (MUK51_21205); 3-isopropylmalate/(R)-2-methylmalate dehydratase small subunit: leuD (MUK51_21195). Then: (2R,3S)-3-Isopropylmalate <=> 2-Isopropylmaleate + H2O (R04001, EC 4.2.1.33). Catalysed by 3-isopropylmalate/(R)-2-methylmalate dehydratase large subunit: leuC; 3-isopropylmalate/(R)-2-methylmalate dehydratase small subunit: leuD.
(3) (2R,3S)-3-Isopropylmalate => 4-Methyl-2-oxopentanoate. (2R,3S)-3-Isopropylmalate + NAD+ <=> (2S)-2-Isopropyl-3-oxosuccinate + NADH + H+ (R04426, EC 1.1.1.85). Catalysed by 3-isopropylmalate dehydrogenase: leuB (MUK51_21185). Then: 4-Methyl-2-oxopentanoate + CO2 <=> (2S)-2-Isopropyl-3-oxosuccinate (R01652). Non-enzymatic.

Reaction sequence 4 (genes listed for only part of it):
(1) L-Glutamate => N-Acetyl-L-glutamate. Reaction R00259. No gene is listed for this step.
(2) N-Acetyl-L-glutamate => N-Acetyl-L-glutamate 5-phosphate. ATP + N-Acetyl-L-glutamate <=> ADP + N-Acetyl-L-glutamate 5-phosphate (R02649, EC 2.7.2.8). Catalysed by acetylglutamate kinase: argB (MUK51_16450).
(3) N-Acetyl-L-glutamate 5-phosphate => N-Acetyl-L-glutamate 5-semialdehyde. N-Acetyl-L-glutamate 5-semialdehyde + Orthophosphate + NADP+ <=> N-Acetyl-L-glutamate 5-phosphate + NADPH + H+ (R03443, EC 1.2.1.38). Catalysed by N-acetyl-gamma-glutamyl-phosphate reductase: argC (MUK51_16260).
(4) N-Acetyl-L-glutamate 5-semialdehyde => N-Acetylornithine. N-Acetylornithine + 2-Oxoglutarate <=> N-Acetyl-L-glutamate 5-semialdehyde + L-Glutamate (R02283, EC 2.6.1.11). Catalysed by acetylornithine/N-succinyldiaminopimelate aminotransferase: MUK51_16460.
(5) N-Acetylornithine => L-Ornithine. N-Acetylornithine + H2O <=> Acetate + L-Ornithine (R00669, EC 3.5.1.16). Catalysed by acetylornithine deacetylase: MUK51_16440.

Reaction sequence 5 (genes listed for only part of it):
(1) Pyruvate => (R)-2-Methylmalate. Reaction R07399. No gene is listed for this step.
(2) (R)-2-Methylmalate => 2-Methylmaleate. (R)-2-Methylmalate <=> 2-Methylmaleate + H2O (R03896, EC 4.2.1.35). Catalysed by 3-isopropylmalate/(R)-2-methylmalate dehydratase large subunit: leuC; 3-isopropylmalate/(R)-2-methylmalate dehydratase small subunit: leuD.
(3) 2-Methylmaleate => D-erythro-3-Methylmalate. 2-Methylmaleate + H2O <=> D-erythro-3-Methylmalate (R03898, EC 4.2.1.35). Catalysed by 3-isopropylmalate/(R)-2-methylmalate dehydratase large subunit: leuC; 3-isopropylmalate/(R)-2-methylmalate dehydratase small subunit: leuD.
(4) D-erythro-3-Methylmalate => 2-Oxobutanoate. 2-Oxobutanoate + CO2 + NADH + H+ <=> D-erythro-3-Methylmalate + NAD+ (R00994, EC 1.1.1.85). Catalysed by 3-isopropylmalate dehydrogenase: leuB.

Further reactions:
* L-Aspartate => 4-Phospho-L-aspartate. ATP + L-Aspartate <=> ADP + 4-Phospho-L-aspartate (R00480, EC 2.7.2.4). Catalysed by aspartate kinase: MUK51_08285, MUK51_09950.
* 4-Phospho-L-aspartate => L-Aspartate 4-semialdehyde. L-Aspartate 4-semialdehyde + Orthophosphate + NADP+ <=> 4-Phospho-L-aspartate + NADPH + H+ (R02291, EC 1.2.1.11). Catalysed by aspartate-semialdehyde dehydrogenase: MUK51_19045.
* Links 2-Oxoglutarate + L-Phenylalanine and L-Glutamate + Phenylpyruvate. L-Phenylalanine + 2-Oxoglutarate <=> Phenylpyruvate + L-Glutamate (R00694, EC 2.6.1.1). Catalysed by aspartate aminotransferase: MUK51_04380, MUK51_11675.
* Links 2-Oxoglutarate + L-Tyrosine and L-Glutamate + 3-(4-Hydroxyphenyl)pyruvate. L-Tyrosine + 2-Oxoglutarate <=> 3-(4-Hydroxyphenyl)pyruvate + L-Glutamate (R00734, EC 2.6.1.1). Catalysed by aspartate aminotransferase: MUK51_04380, MUK51_11675.
* 2-Oxoglutarate => Succinyl-CoA. 2-Oxoglutarate + CoA + NAD+ <=> Succinyl-CoA + CO2 + NADH + H+ (R08549, EC 1.2.1.105). Catalysed by 2-oxoglutarate dehydrogenase E1 component: MUK51_13010; dihydrolipoyl dehydrogenase: lpdA (MUK51_15220), lpdA (MUK51_15235); 2-oxoglutarate dehydrogenase E2 component (dihydrolipoamide succinyltransferase): odhB (MUK51_13015), MUK51_14485.
* 2-Oxoadipate => Glutaryl-CoA. 2-Oxoadipate + CoA + NAD+ <=> Glutaryl-CoA + CO2 + NADH + H+ (R01933, EC 1.2.1.-). Catalysed by dihydrolipoyl dehydrogenase: lpdA; 2-oxoglutarate dehydrogenase E2 component (dihydrolipoamide succinyltransferase): odhB, MUK51_14485.
* Pyruvate => Acetyl-CoA. Pyruvate + CoA + NAD+ <=> Acetyl-CoA + CO2 + NADH + H+ (R00209, EC 1.2.1.104). Catalysed by pyruvate dehydrogenase E1 component subunit alpha: pdhA (MUK51_16655); pyruvate dehydrogenase E1 component subunit beta: MUK51_18195; dihydrolipoyl dehydrogenase: lpdA; pyruvate dehydrogenase E2 component (dihydrolipoyllysine-residue acetyltransferase): MUK51_16650.
* 3-Methyl-2-oxobutanoic acid => 2-Methylpropanoyl-CoA. 3-Methyl-2-oxobutanoic acid + CoA + NAD+ <=> 2-Methylpropanoyl-CoA + CO2 + NADH + H+ (R01210, EC 1.2.1.25). Catalysed by dihydrolipoyl dehydrogenase: lpdA.
* 2-Oxobutanoate <=> (S)-2-Aminobutanoate. (S)-2-Aminobutanoate + 2-Oxoglutarate <=> 2-Oxobutanoate + L-Glutamate (R10991, EC 2.6.1.42). Catalysed by branched-chain amino acid aminotransferase: MUK51_00420, MUK51_03850, ilvE.
* (S)-3-Methyl-2-oxopentanoic acid => (S)-2-Methylbutanoyl-CoA. (S)-3-Methyl-2-oxopentanoic acid + CoA + NAD+ <=> (S)-2-Methylbutanoyl-CoA + CO2 + NADH + H+ (R03171, EC 1.2.1.25). Catalysed by dihydrolipoyl dehydrogenase: lpdA.
* Oxaloacetate <=> L-Aspartate. L-Aspartate + 2-Oxoglutarate <=> Oxaloacetate + L-Glutamate (R00355, EC 2.6.1.1). Catalysed by aspartate aminotransferase: MUK51_04380, MUK51_11675.
* alpha-Isopropylmalate => (2R,3S)-3-Isopropylmalate. (2R,3S)-3-Isopropylmalate <=> alpha-Isopropylmalate (R10170, EC 4.2.1.33). Catalysed by 3-isopropylmalate/(R)-2-methylmalate dehydratase large subunit: leuC; 3-isopropylmalate/(R)-2-methylmalate dehydratase small subunit: leuD.
* (2R,3S)-3-Isopropylmalate => 4-Methyl-2-oxopentanoate. (2R,3S)-3-Isopropylmalate + NAD+ <=> 4-Methyl-2-oxopentanoate + CO2 + NADH + H+ (R10052, EC 1.1.1.85). Catalysed by 3-isopropylmalate dehydrogenase: leuB.
* 4-Methyl-2-oxopentanoate <=> L-Leucine. L-Leucine + 2-Oxoglutarate <=> 4-Methyl-2-oxopentanoate + L-Glutamate (R01090, EC 2.6.1.42). Catalysed by branched-chain amino acid aminotransferase: MUK51_00420, MUK51_03850, ilvE.
* 4-Methyl-2-oxopentanoate => 3-Methylbutanoyl-CoA. 4-Methyl-2-oxopentanoate + CoA + NAD+ <=> 3-Methylbutanoyl-CoA + CO2 + NADH + H+ (R01651, EC 1.2.1.25). Catalysed by dihydrolipoyl dehydrogenase: lpdA.
* 2-(2'-Methylthio)ethylmalic acid <=> 3-(2'-Methylthio)ethylmalic acid (R08620, EC 4.2.1.170). Catalysed by 3-isopropylmalate/(R)-2-methylmalate dehydratase large subunit: leuC.
* Links 2-Oxo-5-methylthiopentanoic acid and Homomethionine. 2-Oxo-5-methylthiopentanoic acid + L-Amino acid <=> Homomethionine + 2-Oxo acid (R08622, EC 2.6.1.-). Catalysed by branched-chain amino acid aminotransferase: MUK51_00420, MUK51_03850, ilvE.
* 2-(3'-Methylthio)propylmalic acid <=> 3-(3'-Methylthio)propylmalic acid (R08624, EC 4.2.1.170). Catalysed by 3-isopropylmalate/(R)-2-methylmalate dehydratase large subunit: leuC.
* Links 2-Oxo-6-methylthiohexanoic acid and Dihomomethionine. 2-Oxo-6-methylthiohexanoic acid + L-Amino acid <=> Dihomomethionine + 2-Oxo acid (R08626, EC 2.6.1.-). Catalysed by branched-chain amino acid aminotransferase: MUK51_00420, MUK51_03850, ilvE.
* 2-(4'-Methylthio)butylmalic acid <=> 3-(4'-Methylthio)butylmalic acid (R08628, EC 4.2.1.170). Catalysed by 3-isopropylmalate/(R)-2-methylmalate dehydratase large subunit: leuC.
* 2-(5'-Methylthio)pentylmalic acid <=> 3-(5'-Methylthio)pentylmalic acid (R08634, EC 4.2.1.170). Catalysed by 3-isopropylmalate/(R)-2-methylmalate dehydratase large subunit: leuC.
* 2-(6'-Methylthio)hexylmalic acid <=> 3-(6'-Methylthio)hexylmalic acid (R08641, EC 4.2.1.170). Catalysed by 3-isopropylmalate/(R)-2-methylmalate dehydratase large subunit: leuC.
* 2-(7'-Methylthio)heptylmalic acid <=> 3-(7'-Methylthio)heptylmalic acid (R08645, EC 4.2.1.170). Catalysed by 3-isopropylmalate/(R)-2-methylmalate dehydratase large subunit: leuC.

Name of this pathway: 2-Oxocarboxylic acid metabolism - Sphingobacterium faecium
KEGG pathway sfae01210
Class: Pathway map

2-Oxocarboxylic acids, also called 2-oxo acids and alpha-keto acids, are the most elementary set of metabolites that includes pyruvate (2-oxopropanoate), 2-oxobutanoate, oxaloacetate (2-oxosuccinate) and 2-oxoglutarate. This diagram illustrates the architecture of chain extension and modification reaction modules for 2-oxocarboxylic acids. The chain extension module RM001 is a tricarboxylic pathway where acetyl-CoA derived carbon is used to extend the chain length by one. The chain modification modules RM002 (including RM032) and RM033, together with a reductive amination step (RC00006 or RC00036), generate basic and branched-chain amino acids, respectively. The modification module RM030 is used in the biosynthesis of glucosinolates, a class of plant secondary metabolites, for conversion to oxime followed by addition of thio-glucose moiety. Furthermore, the chain extension from 2-oxoadipate to 2-oxosuberate is followed by coenzyme B biosynthesis in methonogenic archaea.

Modules complete in this genome:
* Valine/isoleucine biosynthesis, pyruvate => valine / 2-oxobutanoate => isoleucine (M00019)
* Citrate cycle, first carbon oxidation, oxaloacetate => 2-oxoglutarate (M00010)
* Citrate cycle, second carbon oxidation, 2-oxoglutarate => oxaloacetate (M00011)
* Leucine biosynthesis, 2-oxoisovalerate => 2-oxoisocaproate (M00432)
* Pyruvate oxidation, pyruvate => acetyl-CoA (M00307)
